A KEGG organism pathway
Organism: Pseudomonas aeruginosa NCGM 1900 (Prokaryotes > Bacteria > other Gammaproteobacteria > Pseudomonas)
The steps and any description are KEGG's general ones. This genome's genes are matched to them by orthology.

## Reaction sequence 1
Step 1: Acetyl-CoA + Oxaloacetate <=> Citrate. Citrate + CoA <=> Acetyl-CoA + H2O + Oxaloacetate (R00351, EC 2.3.3.1). Catalysed by citrate synthase: gltA (NCGM1900_4995).
Step 2: Citrate <=> Isocitrate. Citrate <=> cis-Aconitate + H2O (R01325, EC 4.2.1.3). Catalysed by aconitate hydratase: acnA (NCGM1900_5016); aconitate hydratase 2 / 2-methylisocitrate dehydratase: acnB (NCGM1900_4775). Then: Isocitrate <=> cis-Aconitate + H2O (R01900, EC 4.2.1.3). Catalysed by aconitate hydratase: acnA; aconitate hydratase 2 / 2-methylisocitrate dehydratase: acnB. Alternatively: Citrate <=> Isocitrate (R01324, EC 4.2.1.3). Catalysed by aconitate hydratase: acnA; aconitate hydratase 2 / 2-methylisocitrate dehydratase: acnB.
Step 3: Isocitrate => 2-Oxoglutarate. Isocitrate + NADP+ <=> Oxalosuccinate + NADPH + H+ (R01899, EC 1.1.1.42). Catalysed by isocitrate dehydrogenase: idh (NCGM1900_3889), icd (NCGM1900_3890). Then: Oxalosuccinate <=> 2-Oxoglutarate + CO2 (R00268, EC 1.1.1.42). Catalysed by isocitrate dehydrogenase: idh, icd. Alternatively: Isocitrate + NADP+ <=> 2-Oxoglutarate + CO2 + NADPH + H+ (R00267, EC 1.1.1.42). Catalysed by isocitrate dehydrogenase: idh, icd.
Step 4: 2-Oxoglutarate + Enzyme N6-(lipoyl)lysine => [Dihydrolipoyllysine-residue succinyltransferase] S-succinyldihydrolipoyllysine. 2-Oxoglutarate + Thiamin diphosphate <=> 3-Carboxy-1-hydroxypropyl-ThPP + CO2 (R00621, EC 1.2.4.2). Catalysed by 2-oxoglutarate dehydrogenase E1 component: kgd (NCGM1900_4990). Then: 3-Carboxy-1-hydroxypropyl-ThPP + Enzyme N6-(lipoyl)lysine <=> [Dihydrolipoyllysine-residue succinyltransferase] S-succinyldihydrolipoyllysine + Thiamin diphosphate (R03316, EC 1.2.4.2). Catalysed by 2-oxoglutarate dehydrogenase E1 component: kgd. Alternatively: 2-Oxoglutarate + Enzyme N6-(lipoyl)lysine <=> [Dihydrolipoyllysine-residue succinyltransferase] S-succinyldihydrolipoyllysine + CO2 (R01700, EC 1.2.4.2). Catalysed by 2-oxoglutarate dehydrogenase E1 component: kgd.
Step 5: [Dihydrolipoyllysine-residue succinyltransferase] S-succinyldihydrolipoyllysine <=> Succinyl-CoA + Enzyme N6-(dihydrolipoyl)lysine. Succinyl-CoA + Enzyme N6-(dihydrolipoyl)lysine <=> CoA + [Dihydrolipoyllysine-residue succinyltransferase] S-succinyldihydrolipoyllysine (R02570, EC 2.3.1.61). Catalysed by 2-oxoglutarate dehydrogenase E2 component (dihydrolipoamide succinyltransferase): sucB (NCGM1900_4989).
Step 6: Enzyme N6-(dihydrolipoyl)lysine <=> Enzyme N6-(lipoyl)lysine. Enzyme N6-(dihydrolipoyl)lysine + NAD+ <=> Enzyme N6-(lipoyl)lysine + NADH + H+ (R07618, EC 1.8.1.4). Catalysed by dihydrolipoyl dehydrogenase: lpdV (NCGM1900_4281), lpd3 (NCGM1900_5567), lpdG (NCGM1900_4988).
Step 7: Succinyl-CoA <=> Succinate. ATP + Succinate + CoA <=> ADP + Orthophosphate + Succinyl-CoA (R00405, EC 6.2.1.5). Catalysed by succinyl-CoA synthetase alpha subunit: sucD (NCGM1900_4986); succinyl-CoA synthetase beta subunit: sucC (NCGM1900_4987). Alternatively: Succinyl-CoA + Acetate <=> Acetyl-CoA + Succinate (R10343, EC 2.8.3.18). Catalysed by succinyl-CoA:acetate CoA-transferase: psecoA (NCGM1900_6300).
Step 8: Succinate <=> Fumarate. Quinone + Succinate <=> Hydroquinone + Fumarate (R02164, EC 1.3.5.1). Catalysed by succinate dehydrogenase flavoprotein subunit: sdhA (NCGM1900_4992); succinate dehydrogenase iron-sulfur subunit: sdhB (NCGM1900_4991); succinate dehydrogenase cytochrome b subunit: sdhC (NCGM1900_4994); succinate dehydrogenase membrane anchor subunit: sdhD (NCGM1900_4993).
Step 9: Fumarate <=> (S)-Malate. (S)-Malate <=> Fumarate + H2O (R01082, EC 4.2.1.2). Catalysed by fumarate hydratase, class I: fumA (NCGM1900_2161); fumarate hydratase, class II: fumC (NCGM1900_2301), fumC2 (NCGM1900_1872).
Step 10: (S)-Malate => Oxaloacetate. (S)-Malate + Quinone <=> Oxaloacetate + Hydroquinone (R00361, EC 1.1.5.4). Catalysed by malate dehydrogenase (quinone): mqoB (NCGM1900_2488), mqoA (NCGM1900_2818).

## Reaction sequence 2
Step 1: Pyruvate + Thiamin diphosphate => 2-(alpha-Hydroxyethyl)thiamine diphosphate. Pyruvate + Thiamin diphosphate <=> 2-(alpha-Hydroxyethyl)thiamine diphosphate + CO2 (R00014, EC 1.2.4.1). Catalysed by pyruvate dehydrogenase E1 component: aceE (NCGM1900_5767).
Step 2: 2-(alpha-Hydroxyethyl)thiamine diphosphate + Enzyme N6-(lipoyl)lysine <=> [Dihydrolipoyllysine-residue acetyltransferase] S-acetyldihydrolipoyllysine + Thiamin diphosphate (R03270, EC 1.2.4.1). Catalysed by pyruvate dehydrogenase E1 component: aceE.
Step 3: [Dihydrolipoyllysine-residue acetyltransferase] S-acetyldihydrolipoyllysine <=> Acetyl-CoA + Enzyme N6-(dihydrolipoyl)lysine. Acetyl-CoA + Enzyme N6-(dihydrolipoyl)lysine <=> CoA + [Dihydrolipoyllysine-residue acetyltransferase] S-acetyldihydrolipoyllysine (R02569, EC 2.3.1.12). Catalysed by pyruvate dehydrogenase E2 component (dihydrolipoyllysine-residue acetyltransferase): aceF (NCGM1900_5769), acoC (NCGM1900_0804).
  Alternative to steps 1-3: Pyruvate => Acetyl-CoA. Pyruvate + CoA + NAD+ <=> Acetyl-CoA + CO2 + NADH + H+ (R00209, EC 1.2.1.104). Catalysed by pyruvate dehydrogenase E1 component: aceE; dihydrolipoyl dehydrogenase: lpdV, lpd3, lpdG; pyruvate dehydrogenase E2 component (dihydrolipoyllysine-residue acetyltransferase): aceF, acoC.
Step 4: Enzyme N6-(dihydrolipoyl)lysine <=> Enzyme N6-(lipoyl)lysine. Reaction R07618 (lpdV, lpd3, lpdG), as in step 6 of reaction sequence 1.

## Further reactions
  Oxaloacetate => Phosphoenolpyruvate. ATP + Oxaloacetate <=> ADP + Phosphoenolpyruvate + CO2 (R00341, EC 4.1.1.49). Catalysed by phosphoenolpyruvate carboxykinase (ATP): pckA (NCGM1900_5987).
  Pyruvate => Oxaloacetate. ATP + Pyruvate + HCO3- <=> ADP + Orthophosphate + Oxaloacetate (R00344, EC 6.4.1.1). Catalysed by pyruvate carboxylase subunit A: accC (NCGM1900_6289); pyruvate carboxylase subunit B: oadA (NCGM1900_6288).

## Compounds on the reference map, across all species
Pyruvate; Acetyl-CoA; 2-Oxoglutarate; Oxaloacetate; Succinate; Thiamin diphosphate; Phosphoenolpyruvate; Succinyl-CoA; Fumarate; (S)-Malate; Citrate; Isocitrate; cis-Aconitate; 2-(alpha-Hydroxyethyl)thiamine diphosphate; Oxalosuccinate; 3-Carboxy-1-hydroxypropyl-ThPP; Enzyme N6-(lipoyl)lysine; Enzyme N6-(dihydrolipoyl)lysine; [Dihydrolipoyllysine-residue succinyltransferase] S-succinyldihydrolipoyllysine; [Dihydrolipoyllysine-residue acetyltransferase] S-acetyldihydrolipoyllysine

This pathway is Citrate cycle (TCA cycle) - Pseudomonas aeruginosa NCGM 1900.
KEGG pathway paeb00020
Class: Metabolism > Carbohydrate metabolism

The citrate cycle (TCA cycle, Krebs cycle) is an important aerobic pathway for the final steps of the oxidation of carbohydrates and fatty acids. The cycle starts with acetyl-CoA, the activated form of acetate, derived from glycolysis and pyruvate oxidation for carbohydrates and from beta oxidation of fatty acids. The two-carbon acetyl group in acetyl-CoA is transferred to the four-carbon compound of oxaloacetate to form the six-carbon compound of citrate. In a series of reactions two carbons in citrate are oxidized to CO2 and the reaction pathway supplies NADH for use in the oxidative phosphorylation and other metabolic processes. The pathway also supplies important precursor metabolites including 2-oxoglutarate. At the end of the cycle the remaining four-carbon part is transformed back to oxaloacetate. According to the genome sequence data, many organisms seem to lack genes for the full cycle, but contain genes for specific segments.

## Modules complete in this genome
  Citrate cycle, first carbon oxidation, oxaloacetate => 2-oxoglutarate (M00010)
  Citrate cycle, second carbon oxidation, 2-oxoglutarate => oxaloacetate (M00011)
  Gluconeogenesis, oxaloacetate => fructose-6P (M00003)
  Citrate cycle (TCA cycle, Krebs cycle) (M00009)
  Pyruvate oxidation, pyruvate => acetyl-CoA (M00307)
  Methylcitrate cycle (M00982)

## Related pathways
  Glycolysis / Gluconeogenesis; Ascorbate and aldarate metabolism; Fatty acid biosynthesis; Fatty acid degradation; Oxidative phosphorylation; Arginine biosynthesis; Alanine, aspartate and glutamate metabolism; Valine, leucine and isoleucine degradation; Tyrosine metabolism; D-Amino acid metabolism; Glyoxylate and dicarboxylate metabolism
